S1SBMLmodel (csiharath/Mitocore_Calpainopathy): Boundary conditions - alternative fuels
Organism: Homo sapiens
5 reactions.

- Ethanol [external] => Ethanol [cytosol]. ETOHt ethanol reversible transport, no gene assigned. Closed in the default model.
- H [external] + Butanoic acid [external] <=> H [cytosol] + Butanoic acid [cytosol]. BUTt2r Butyrate transport via proton symport, reversible, no gene assigned.
- Glycerol [cytosol] <=> Glycerol [external]. GLYCt glycerol transport via channel, no gene assigned.
- Creatine [cytosol] => Creatine [external]. r0942 Creatine storage, no gene assigned. Closed in the default model.
- Phosphocreatine [cytosol] => Phosphocreatine [external]. r0942b MitoCore Phosphocreatine storage, no gene assigned. Closed in the default model.